One subsystem of Model Exported from COBRA Toolbox (LucianaMartins26/DielModels), a genome-scale metabolic model of Arabidopsis thaliana: 3 reactions and 2 genes.

1. ammonium transporter, ATAMT1;2
   NH3_c <=>  (unknownCompartment3)
   Genes: AMT1;2

2. ammonium transporter, ATAMT1;2
   NH3_c [unknownCompartment3] <=> NH3_m [unknownCompartment5]
   Genes: AMT1;2

3. See genes/transporters worksheet
   NH3_c [unknownCompartment3] <=> NH3_p [unknownCompartment6]
   Genes: AMT1;5

Subsystem: NH3 transport